Nucleotide sugar metabolism in Staphylococcus epidermidis NIHLM053
Subsystem of AGORA2 Staphylococcus epidermidis NIHLM053, a genome-scale metabolic model of Staphylococcus epidermidis NIHLM053, version 2.01. It holds 4 reactions and 7 genes.

reaction | equation | compartment | EC | gene rule | PMID
DDOGE: CDP-3,6-dideoxy-D-glucose 2-epimerase | CDP-3,6-dideoxy-D-glucose <=> CDP-3,6-dideoxy-D-mannose | cytosol | - | HMPREF9988_RS10800 or WP_032602800.1 | -
G1PAT: ADP:glucose-1-phosphate adenylyltransferase | ADP + D-Glucose 1-phosphate + H+ <=> ADP alpha-D-glucoside(2-) + phosphate | cytosol | - | WP_002496691.1 | -
R5PAT: ADP:D-ribose-5-phosphate adenylyltransferase | ADP + H+ + alpha-D-Ribose 5-phosphate <=> ADPribose + phosphate | cytosol | - | HMPREF9988_RS02620 or tagD [WP_001833002.1] | -
R5PPT: ATP:D-ribose-5-phosphate 1-phosphotransferase | ATP + alpha-D-Ribose 5-phosphate <=> ADP + H+ + D-Ribose 1,5-bisphosphate | cytosol | - | WP_002447798.1 or HMPREF9988_RS10840 | -

Genes: HMPREF9988_RS10800, WP_032602800.1, WP_002496691.1, HMPREF9988_RS02620, tagD, WP_002447798.1, HMPREF9988_RS10840